# Peroxisome - Treponema paraluiscuniculi L2
KEGG pathway tpaa04146
Organism: Treponema paraluiscuniculi L2 (Prokaryotes > Bacteria > Spirochaetota > Treponema)
Projected from a reference pathway through KEGG orthologs, so not all of it need apply to this organism.
Only part of this genome's gene assignments is listed here.
Class: Cellular Processes > Transport and catabolism

Genes
  fadD1 (TPLL2_0145): long-chain-fatty-acid--CoA ligase [K01897; EC 6.2.1.3]
  fadD2 (TPLL2_0812): putative long-chain-fatty-acid--CoA ligase [K01897; EC 6.2.1.3]
